A KEGG organism pathway
Organism: rtea
Projected from a reference pathway through KEGG orthologs, so not all of it need apply to this organism.

[Genes]
  HK414_21110: D-alanine--D-alanine ligase [K01921; EC 6.3.2.4]
  murF (HK414_21140): UDP-N-acetylmuramoyl-tripeptide--D-alanyl-D-alanine ligase [K01929; EC 6.3.2.10]

The pathway described above: Vancomycin resistance - rtea
KEGG pathway rtea01502
Class: Human Diseases > Drug resistance: antimicrobial
